# Butanoate metabolism - Mannheimia haemolytica 89010807N lktA-
KEGG pathway mhay00650
Organism: Mannheimia haemolytica 89010807N lktA- (Prokaryotes > Bacteria > other Gammaproteobacteria > Mannheimia)
Projected from a reference pathway through KEGG orthologs, so not all of it need apply to this organism.
Class: Metabolism > Carbohydrate metabolism

## Reactions
  Succinate semialdehyde => Succinate. Succinate semialdehyde + NAD+ + H2O <=> Succinate + NADH + H+ (R00713, EC 1.2.1.16). Catalysed by succinate-semialdehyde dehydrogenase / glutarate-semialdehyde dehydrogenase: gabD (VK67_12930).
  Succinate semialdehyde => Succinate. Succinate semialdehyde + NADP+ + H2O <=> Succinate + NADPH + H+ (R00714, EC 1.2.1.16, 1.2.1.79). Catalysed by succinate-semialdehyde dehydrogenase / glutarate-semialdehyde dehydrogenase: gabD.
  Succinate <=> Fumarate. Quinone + Succinate <=> Hydroquinone + Fumarate (R02164, EC 1.3.5.1). Catalysed by succinate dehydrogenase flavoprotein subunit: VK67_00740; succinate dehydrogenase iron-sulfur subunit: VK67_00745; succinate dehydrogenase subunit C: VK67_00750; succinate dehydrogenase subunit D: VK67_00755.
  Pyruvate => Acetyl-CoA. Acetyl-CoA + Formate <=> CoA + Pyruvate (R00212, EC 2.3.1.54). Catalysed by formate C-acetyltransferase: VK67_10665.
  Pyruvate => (S)-2-Acetolactate. (S)-2-Acetolactate + CO2 <=> 2 Pyruvate (R00226, EC 2.2.1.6). Catalysed by acetolactate synthase I/II/III large subunit: VK67_07145, VK67_11070; acetolactate synthase I/III small subunit: ilvH (VK67_07150); acetolactate synthase II small subunit: VK67_11075.
  Butanal => Butanoyl-CoA. Butanal + CoA + NAD+ <=> Butanoyl-CoA + NADH + H+ (R01172, EC 1.2.1.10). Catalysed by acetaldehyde dehydrogenase / alcohol dehydrogenase: VK67_04250.
  Glutaconyl-1-CoA => Crotonoyl-CoA. Glutaconyl-1-CoA <=> Crotonoyl-CoA + CO2 (R03028, EC 1.3.8.6, 7.2.4.5). Catalysed by carboxybiotin decarboxylase: VK67_11430.
